Reactions with no subsystem in Ligilactobacillus salivarius (part 2 of 2)
Subsystem of Lactobacillus salivarius strain L21 (Tjmoutinho/Lactobacillus), a genome-scale metabolic model of Ligilactobacillus salivarius. It holds 273 reactions and 206 genes.

reaction | equation | compartment | EC | gene rule | PMID
rxn00546_c: D-Mannitol-1-phosphate:NAD+ 5-oxidoreductase | NAD + D-mannitol-1-phosphate <=> NADH + H+ + D-fructose-6-phosphate | cytosol | 1.1.1.17 | 1624__SBML_DOT3SBML_DOT__peg_._1323 or 1624__SBML_DOT3SBML_DOT__peg_._1323 | -
rxn00559_c: D-mannose-6-phosphate aldose-ketose-isomerase | D-mannose-6-phosphate <=> D-fructose-6-phosphate | cytosol | 5.3.1.8 | 1624__SBML_DOT3SBML_DOT__peg_._1318 | -
rxn00558_c: D-glucose-6-phosphate aldose-ketose-isomerase | D-glucose-6-phosphate <=> D-fructose-6-phosphate | cytosol | 5.3.1.9 | 1624__SBML_DOT3SBML_DOT__peg_._93 | -
rxn03462_c: Gal-beta1->3GalNAc-beta1->4Gal-beta1->4Glc-beta1->1'Cer galactohydrolase | H2O + GA1 <=> Galactose + GA2 | cytosol | 3.2.1.23 | 1624__SBML_DOT3SBML_DOT__peg_._1947 | -
rxn05814_c: ATP:nucleoside-phosphate phosphotransferase | ATP + Nucleoside phosphate <=> ADP + NDP | cytosol | 2.7.4.4 | 1624__SBML_DOT3SBML_DOT__peg_._362 | -
rxn10317_c: myristoyl-lipoteichoic acid synthesis (n=24), unlinked, D-alanine substituted | 24 ATP + 24 D-Alanine + Myristoyllipoteichoic acid (n=24), linked, unsubstituted => 24 PPi + 24 AMP + 50 H+ + Myristoyllipoteichoic acid (n=24), linked, D-alanine substituted | cytosol | - | 1624__SBML_DOT3SBML_DOT__peg_._586 | -
rxn00953_c: L-Serine hydro-lyase (adding homocysteine) | L-Serine + Homocysteine <=> H2O + Cystathionine | cytosol | 4.2.1.22 | 1624__SBML_DOT3SBML_DOT__peg_._683 or 1624__SBML_DOT3SBML_DOT__peg_._683 | -
rxn08296_c: diacylglycerol kinase (n-C14:1) | ATP + 1,2-Diacyl-sn-glycerol ditetradec-7-enoyl <=> ADP + 1,2-ditetradec-7-enoyl-sn-glycerol 3-phosphate | cytosol | 2.7.1.107 | 1624__SBML_DOT3SBML_DOT__peg_._593 | -
rxn08308_c: CDP-diacylglycerol synthetase (n-C14:1) | CTP + 1,2-ditetradec-7-enoyl-sn-glycerol 3-phosphate <=> PPi + H+ + CDP-1,2-ditetradec-7-enoylglycerol | cytosol | 2.7.7.41 | 1624__SBML_DOT3SBML_DOT__peg_._318 | -
rxn05733_c: O3-acetyl-L-serine:thiosulfate 2-amino-2-carboxyethyltransferase (reducing, L-cysteine-forming) | H2S2O3 + O-Acetyl-L-serine + trdrd => Acetate + H+ + Sulfite + L-Cysteine + trdox | cytosol | 2.5.1.47, 2.5.1.49 | 1624__SBML_DOT3SBML_DOT__peg_._1411 | -
rxn08971_c: NADH dehydrogenase (menaquinone-8 & 0 protons) | NADH + H+ + Menaquinone 8 => NAD + Menaquinol 8 | cytosol | 1.6.5.3 | 1624__SBML_DOT3SBML_DOT__peg_._1643 or 1624__SBML_DOT3SBML_DOT__peg_._1766 or 1624__SBML_DOT3SBML_DOT__peg_._749 | -
rxn03015_c: thiomorpholine-3-carboxylate:NADP+ 5,6-oxidoreductase | NADP + Thiomorpholine 3-carboxylate <=> NADPH + H+ + 3,4-Dehydrothiomorpholine-3-carboxylate | cytosol | 1.5.1.25 | 1624__SBML_DOT3SBML_DOT__peg_._1198 | -
rxn03014_c: thiomorpholine-3-carboxylate:NAD+ 5,6-oxidoreductase | NAD + Thiomorpholine 3-carboxylate <=> NADH + H+ + 3,4-Dehydrothiomorpholine-3-carboxylate | cytosol | 1.5.1.25 | 1624__SBML_DOT3SBML_DOT__peg_._1198 | -
rxn08976_c: quinone reductase | NADH + H+ + 2-Demethylmenaquinone 8 => NAD + 2-Demethylmenaquinol 8 | cytosol | 1.6.5.2, 1.6.5.3 | 1624__SBML_DOT3SBML_DOT__peg_._1643 or 1624__SBML_DOT3SBML_DOT__peg_._1766 or 1624__SBML_DOT3SBML_DOT__peg_._749 | -
rxn03185_c: rxn03185 | CMP-N-acetylneuraminate + GD1a <=> CMP + H+ + GT1b | cytosol | 2.4.99.8 | 1624__SBML_DOT3SBML_DOT__peg_._290 | -
rxn02687_c: rxn02687 | NAD + (R)-Mandelate <=> NADH + H+ + Benzoylformate | cytosol | 1.1.1.379, 1.2.1.- | 1624__SBML_DOT3SBML_DOT__peg_._1881 | -
rxn02703_c: ATP:sedoheptulose 1-phosphotransferase | ATP + Volemulose <=> ADP + Sedoheptulose 1-phosphate | cytosol | 2.7.1.3 | 1624__SBML_DOT3SBML_DOT__peg_._1274 | -
rxn08521_c: reduced-riboflavin:NAD+ oxidoreductase | NADH + 2 H+ + Riboflavin <=> NAD + Reduced riboflavin | cytosol | 1.5.1.30, 1.5.1.41 | 1624__SBML_DOT3SBML_DOT__peg_._287 | -
rxn02113_c: 2-Acetolactate carboxy-lyase | H+ + ALCTT => CO2 + ACTN | cytosol | 4.1.1.5 | 1624__SBML_DOT3SBML_DOT__peg_._1814 | -
rxn10060_c: NAD kinase (dTTP) | NAD + TTP <=> NADP + H+ + dTDP | cytosol | 2.7.1.23 | 1624__SBML_DOT3SBML_DOT__peg_._1013 | -
rxn12638_c: methionyl aminopeptidase | H2O + gly-pro-L => Glycine + L-Proline | cytosol | - | 1624__SBML_DOT3SBML_DOT__peg_._978 or 1624__SBML_DOT3SBML_DOT__peg_._808 | -
rxn08792_c: lactate oxidation | L-Lactate + Ubiquinone-8 => Pyruvate + Ubiquinol-8 | cytosol | 1.1.2.3 | 1624__SBML_DOT3SBML_DOT__peg_._1075 or 1624__SBML_DOT3SBML_DOT__peg_._1305 or 1624__SBML_DOT3SBML_DOT__peg_._403 or 1624__SBML_DOT3SBML_DOT__peg_._404 | -
rxn02185_c: 2-Acetolactate pyruvate-lyase (carboxylating) | TPP + ALCTT <=> Pyruvate + 2-Hydroxyethyl-ThPP | cytosol | 2.2.1.6 | 1624__SBML_DOT3SBML_DOT__peg_._1813 | -
rxn04675_c: menaquinone biosynthesis protein-related | CO2 + Pyruvate + SHCHC => 2-Oxoglutarate + H+ + Isochorismate | cytosol | 2.5.1.64, 4.1.1.71, 4.1.3.- | - | -
rxn10256_c: isopentadecanoyl-Diacylglycerol kinase | ATP + 1,2-Diisopentadecanoyl-sn-glycerol <=> ADP + 1,2-diisopentadecanoyl-sn-glycerol 3-phosphate | cytosol | 2.7.1.107 | 1624__SBML_DOT3SBML_DOT__peg_._593 | -
rxn10223_c: isopentadecanoyl-phosphatidate cytidylyltransferase | CTP + 1,2-diisopentadecanoyl-sn-glycerol 3-phosphate <=> PPi + H+ + CDP-1,2-diisopentadecanoylglycerol | cytosol | 2.7.7.41 | 1624__SBML_DOT3SBML_DOT__peg_._318 | -
rxn03848_c: Biuret amidohydrolase | H2O + H+ + Biuret <=> CO2 + NH3 + Urea | cytosol | 3.5.1.84 | 1624__SBML_DOT3SBML_DOT__peg_._1935 or 1624__SBML_DOT3SBML_DOT__peg_._402 | -
rxn08300_c: diacylglycerol kinase (n-C18:1) | ATP + 1,2-Diacyl-sn-glycerol dioctadec-11-enoyl <=> ADP + 1,2-dioctadec-11-enoyl-sn-glycerol 3-phosphate | cytosol | 2.7.1.107 | 1624__SBML_DOT3SBML_DOT__peg_._593 | -
rxn08312_c: CDP-diacylglycerol synthetase (n-C18:1) | CTP + 1,2-dioctadec-11-enoyl-sn-glycerol 3-phosphate <=> PPi + H+ + CDP-1,2-dioctadec-11-enoylglycerol | cytosol | 2.7.7.41 | 1624__SBML_DOT3SBML_DOT__peg_._318 | -
rxn08297_c: diacylglycerol kinase (n-C16:0) | ATP + 1,2-Diacyl-sn-glycerol dihexadecanoyl <=> ADP + 1,2-dihexadecanoyl-sn-glycerol 3-phosphate | cytosol | 2.7.1.107 | 1624__SBML_DOT3SBML_DOT__peg_._593 | -
rxn08309_c: CDP-diacylglycerol synthetase (n-C16:0) | CTP + 1,2-dihexadecanoyl-sn-glycerol 3-phosphate <=> PPi + H+ + CDP-1,2-dihexadecanoylglycerol | cytosol | 2.7.7.41 | 1624__SBML_DOT3SBML_DOT__peg_._318 | -
rxn10322_c: isopentadecanoyl-lipoteichoic acid synthesis (n=24), unlinked, D-alanine substituted | 24 ATP + 24 D-Alanine + Isopentadecanoyllipoteichoic acid (n=24), linked, unsubstituted => 24 PPi + 24 AMP + 48 H+ + Isopentadecanoyllipoteichoic acid (n=24), linked, D-alanine substituted | cytosol | - | 1624__SBML_DOT3SBML_DOT__peg_._586 | -
rxn05450_c: 14-methyl-trans-pentadec-2-enoyl-ACP:NAD+ oxidoreductase (A-specific) | NADH + H+ + 14-methyl-trans-pentadec-2-enoyl-ACP => NAD + 14-methyl-pentadecanoyl-ACP | cytosol | 1.3.1.0 | 1624__SBML_DOT3SBML_DOT__peg_._91 | -
rxn03406_c: Undecaprenyl-diphospho-N-acetylmuramoyl-(N-acetylglucosamine)- | ATP + NH3 + Undecaprenyl-diphospho-N-acetylmuramoyl-(N-acetylglucosamine)-L-alanyl-D-glutamyl-L-lysyl-D-alanyl-D-alanine => ADP + Phosphate + H+ + Undecaprenyl-diphospho-N-acetylmuramoyl-(N-acetylglucosamine)-L-alanyl-D-glutaminyl-L-lysyl-D-alanyl-D-alanine | cytosol | 6.3.1.2 | 1624__SBML_DOT3SBML_DOT__peg_._311 | -
rxn05448_c: 10-methyl-trans-undec-2-enoyl-ACP:NAD+ oxidoreductase (A-specific) | NADH + H+ + 10-methyl-trans-undec-2-enoyl-ACP => NAD + 10-methyl-undecanoyl-ACP | cytosol | 1.3.1.0 | 1624__SBML_DOT3SBML_DOT__peg_._91 | -
rxn05425_c: 10-methyl-undecanoyl-ACP:malonyl-[acyl-carrier-protein] C-acyltransferase (decarboxylating) | Malonyl-acyl-carrierprotein- + 10-methyl-undecanoyl-ACP => CO2 + ACP + 12-methyl-3-oxo-tridecanoyl-ACP | cytosol | 2.3.1.0 | (1624__SBML_DOT3SBML_DOT__peg_._81 or 1624__SBML_DOT3SBML_DOT__peg_._966) and 1624__SBML_DOT3SBML_DOT__peg_._85 | -
rxn05446_c: 6-methyl-trans-hept-2-enoyl-ACP:NAD+ oxidoreductase (A-specific) | NADH + H+ + 6-methyl-trans-hept-2-enoyl-ACP => NAD + 6-methyl-heptanoyl-ACP | cytosol | 1.3.1.0 | 1624__SBML_DOT3SBML_DOT__peg_._91 | -
rxn05417_c: 6-methyl-heptanoyl-ACP:malonyl-[acyl-carrier-protein] C-acyltransferase (decarboxylating) | Malonyl-acyl-carrierprotein- + 6-methyl-heptanoyl-ACP => CO2 + ACP + 8-methyl-3-oxo-nonanoyl-ACP | cytosol | 2.3.1.0 | (1624__SBML_DOT3SBML_DOT__peg_._81 or 1624__SBML_DOT3SBML_DOT__peg_._966) and 1624__SBML_DOT3SBML_DOT__peg_._85 | -
rxn09562_c: guanylate kinase (GMP:dATP) | H+ + dATP + GMP <=> GDP + dADP | cytosol | - | 1624__SBML_DOT3SBML_DOT__peg_._362 | -
rxn03282_c: rxn03282 | NAD + 5beta-Cholestane-3alpha,7alpha,26-triol <=> NADH + H+ + 3alpha,7alpha-Dihydroxy-5beta-cholestan-26-al | cytosol | 1.1.1.1 | 1624__SBML_DOT3SBML_DOT__peg_._1416 or 1624__SBML_DOT3SBML_DOT__peg_._1511 or 1624__SBML_DOT3SBML_DOT__peg_._1603 or 1624__SBML_DOT3SBML_DOT__peg_._1701 | -
rxn13784_c: RNA transcription | => RNA transcription | cytosol | - | 1624__SBML_DOT3SBML_DOT__peg_._1101 and 1624__SBML_DOT3SBML_DOT__peg_._1833 and 1624__SBML_DOT3SBML_DOT__peg_._1834 and 1624__SBML_DOT3SBML_DOT__peg_._323 and 1624__SBML_DOT3SBML_DOT__peg_._378 and 1624__SBML_DOT3SBML_DOT__peg_._607 and 1624__SBML_DOT3SBML_DOT__peg_._695 and 1624__SBML_DOT3SBML_DOT__peg_._696 and 1624__SBML_DOT3SBML_DOT__peg_._8 | -
rxn02379_c: alpha-D-Hexose 1-phosphate 1,6-phosphomutase | alpha-D-Hexose 1-phosphate <=> alpha-D-Hexose 6-phosphate | cytosol | 5.4.2.2 | 1624__SBML_DOT3SBML_DOT__peg_._988 | -
rxn01133_c: Acetyl-CoA:maltose O-acetyltransferase | Acetyl-CoA + Maltose => CoA + Acetyl-maltose | cytosol | 2.3.1.79 | 1624__SBML_DOT3SBML_DOT__peg_._625 | -
rxn10321_c: isotetradecanoyl-lipoteichoic acid synthesis (n=24), unlinked, D-alanine substituted | 24 ATP + 24 D-Alanine + Isotetradecanoyllipoteichoic acid (n=24), linked, unsubstituted => 24 PPi + 24 AMP + 48 H+ + Isotetradecanoyllipoteichoic acid (n=24), linked, D-alanine substituted | cytosol | - | 1624__SBML_DOT3SBML_DOT__peg_._586 | -
rxn12643_c: aminopeptidase | H2O + Ala-Leu => L-Alanine + L-Leucine | cytosol | 3.4.13.18 | 1624__SBML_DOT3SBML_DOT__peg_._978 or 1624__SBML_DOT3SBML_DOT__peg_._808 | -
rxn05872_c: Secondary_alcohol:NAD+ oxidoreductase | NAD + Secondary alcohol <=> NADH + H+ + Ketone | cytosol | 1.1.1.1 | 1624__SBML_DOT3SBML_DOT__peg_._1416 or 1624__SBML_DOT3SBML_DOT__peg_._1511 or 1624__SBML_DOT3SBML_DOT__peg_._1603 or 1624__SBML_DOT3SBML_DOT__peg_._1701 | -
rxn13782_c: Protein biosynthesis | => Protein biosynthesis | cytosol | - | (1624__SBML_DOT3SBML_DOT__peg_._1114 or 1624__SBML_DOT3SBML_DOT__peg_._1646) and (1624__SBML_DOT3SBML_DOT__peg_._301 or 1624__SBML_DOT3SBML_DOT__peg_._951) and 1624__SBML_DOT3SBML_DOT__peg_._1055 and 1624__SBML_DOT3SBML_DOT__peg_._1056 and 1624__SBML_DOT3SBML_DOT__peg_._1057 and 1624__SBML_DOT3SBML_DOT__peg_._1063 and 1624__SBML_DOT3SBML_DOT__peg_._1068 and 1624__SBML_DOT3SBML_DOT__peg_._1078 and 1624__SBML_DOT3SBML_DOT__peg_._1094 and 1624__SBML_DOT3SBML_DOT__peg_._1095 and 1624__SBML_DOT3SBML_DOT__peg_._1100 and 1624__SBML_DOT3SBML_DOT__peg_._1102 and 1624__SBML_DOT3SBML_DOT__peg_._1103 and 1624__SBML_DOT3SBML_DOT__peg_._1104 and 1624__SBML_DOT3SBML_DOT__peg_._1108 and 1624__SBML_DOT3SBML_DOT__peg_._1109 and 1624__SBML_DOT3SBML_DOT__peg_._1110 and 1624__SBML_DOT3SBML_DOT__peg_._1111 and 1624__SBML_DOT3SBML_DOT__peg_._1112 and 1624__SBML_DOT3SBML_DOT__peg_._1113 and 1624__SBML_DOT3SBML_DOT__peg_._1115 and 1624__SBML_DOT3SBML_DOT__peg_._1116 and 1624__SBML_DOT3SBML_DOT__peg_._1117 and 1624__SBML_DOT3SBML_DOT__peg_._1118 and 1624__SBML_DOT3SBML_DOT__peg_._1119 and 1624__SBML_DOT3SBML_DOT__peg_._1120 and 1624__SBML_DOT3SBML_DOT__peg_._1121 and 1624__SBML_DOT3SBML_DOT__peg_._1122 and 1624__SBML_DOT3SBML_DOT__peg_._1123 and 1624__SBML_DOT3SBML_DOT__peg_._1124 and 1624__SBML_DOT3SBML_DOT__peg_._1125 and 1624__SBML_DOT3SBML_DOT__peg_._1126 and 1624__SBML_DOT3SBML_DOT__peg_._1127 and 1624__SBML_DOT3SBML_DOT__peg_._1128 and 1624__SBML_DOT3SBML_DOT__peg_._124 and 1624__SBML_DOT3SBML_DOT__peg_._126 and 1624__SBML_DOT3SBML_DOT__peg_._127 and 1624__SBML_DOT3SBML_DOT__peg_._137 and 1624__SBML_DOT3SBML_DOT__peg_._141 and 1624__SBML_DOT3SBML_DOT__peg_._1429 and 1624__SBML_DOT3SBML_DOT__peg_._16 and 1624__SBML_DOT3SBML_DOT__peg_._18 and 1624__SBML_DOT3SBML_DOT__peg_._1816 and 1624__SBML_DOT3SBML_DOT__peg_._1836 and 1624__SBML_DOT3SBML_DOT__peg_._1837 and 1624__SBML_DOT3SBML_DOT__peg_._1858 and 1624__SBML_DOT3SBML_DOT__peg_._1866 and 1624__SBML_DOT3SBML_DOT__peg_._1915 and 1624__SBML_DOT3SBML_DOT__peg_._366 and 1624__SBML_DOT3SBML_DOT__peg_._372 and 1624__SBML_DOT3SBML_DOT__peg_._383 and 1624__SBML_DOT3SBML_DOT__peg_._389 and 1624__SBML_DOT3SBML_DOT__peg_._390 and 1624__SBML_DOT3SBML_DOT__peg_._391 and 1624__SBML_DOT3SBML_DOT__peg_._431 and 1624__SBML_DOT3SBML_DOT__peg_._443 and 1624__SBML_DOT3SBML_DOT__peg_._454 and 1624__SBML_DOT3SBML_DOT__peg_._502 and 1624__SBML_DOT3SBML_DOT__peg_._503 and 1624__SBML_DOT3SBML_DOT__peg_._549 and 1624__SBML_DOT3SBML_DOT__peg_._550 and 1624__SBML_DOT3SBML_DOT__peg_._609 and 1624__SBML_DOT3SBML_DOT__peg_._610 and 1624__SBML_DOT3SBML_DOT__peg_._648 and 1624__SBML_DOT3SBML_DOT__peg_._650 and 1624__SBML_DOT3SBML_DOT__peg_._67 and 1624__SBML_DOT3SBML_DOT__peg_._766 and 1624__SBML_DOT3SBML_DOT__peg_._796 and 1624__SBML_DOT3SBML_DOT__peg_._801 and 1624__SBML_DOT3SBML_DOT__peg_._835 and 1624__SBML_DOT3SBML_DOT__peg_._9 and 1624__SBML_DOT3SBML_DOT__peg_._946 and 1624__SBML_DOT3SBML_DOT__peg_._947 and 1624__SBML_DOT3SBML_DOT__peg_._956 and 1624__SBML_DOT3SBML_DOT__peg_._957 | -
rxn10258_c: isohexadecanoyl-Diacylglycerol kinase | ATP + 1,2-Diisohexadecanoyl-sn-glycerol <=> ADP + 1,2-diisohexadecanoyl-sn-glycerol 3-phosphate | cytosol | 2.7.1.107 | 1624__SBML_DOT3SBML_DOT__peg_._593 | -
rxn10225_c: isohexadecanoyl-phosphatidate cytidylyltransferase | CTP + 1,2-diisohexadecanoyl-sn-glycerol 3-phosphate <=> PPi + H+ + CDP-1,2-diisohexadecanoylglycerol | cytosol | 2.7.7.41 | 1624__SBML_DOT3SBML_DOT__peg_._318 | -
rxn10316_c: palmitoyl-lipoteichoic acid synthesis (n=24), unlinked, D-alanine substituted | 24 ATP + 24 D-Alanine + Palmitoyllipoteichoic acid (n=24), linked, unsubstituted => 24 PPi + 24 AMP + 48 H+ + Palmitoyllipoteichoic acid (n=24), linked, D-alanine substituted | cytosol | - | 1624__SBML_DOT3SBML_DOT__peg_._586 | -
rxn10324_c: isohexadecanoyl-lipoteichoic acid synthesis (n=24), unlinked, D-alanine substituted | 24 ATP + 24 D-Alanine + Isohexadecanoyllipoteichoic acid (n=24), linked, unsubstituted => 24 PPi + 24 AMP + 48 H+ + Isohexadecanoyllipoteichoic acid (n=24), linked, D-alanine substituted | cytosol | - | 1624__SBML_DOT3SBML_DOT__peg_._586 | -
rxn02737_c: UDPglucosamine 4-epimerase | UDP-glucosamine <=> UDP-galactosamine | cytosol | 5.1.3.16 | 1624__SBML_DOT3SBML_DOT__peg_._1201 or 1624__SBML_DOT3SBML_DOT__peg_._1952 or 1624__SBML_DOT3SBML_DOT__peg_._659 | -
rxn01103_c: 3-Phospho-D-glyceroyl phosphate phosphohydrolase | H2O + 1,3-Bisphospho-D-glycerate => Phosphate + H+ + 3-Phosphoglycerate | cytosol | 3.6.1.7 | 1624__SBML_DOT3SBML_DOT__peg_._213 | -
rxn08025_c: Arbutin 6-phosphate glucohydrolase | H2O + Arbutin-6P <=> D-glucose-6-phosphate + Quinol | cytosol | 3.2.1.86 | 1624__SBML_DOT3SBML_DOT__peg_._1482 or 1624__SBML_DOT3SBML_DOT__peg_._1663 or 1624__SBML_DOT3SBML_DOT__peg_._1664 | -
rxn09992_c: 6-phospho-beta-glucosidase | H2O + Salicin-6P => D-glucose-6-phosphate + Saligenin | cytosol | - | 1624__SBML_DOT3SBML_DOT__peg_._1482 or 1624__SBML_DOT3SBML_DOT__peg_._1663 or 1624__SBML_DOT3SBML_DOT__peg_._1664 | -
rxn01754_c: ATP:erythritol 4-phosphotransferase | ATP + Phycite <=> ADP + D-Erythritol 4-phosphate | cytosol | 2.7.1.27 | 1624__SBML_DOT3SBML_DOT__peg_._1740 | -
rxn05460_c: 3-Oxooctodecanoyl-ACP:malonyl-[acyl-carrier-protein] C-acyltransferase (decarboxylating) | hexadecanoyl-acp + Malonyl-acyl-carrierprotein- => CO2 + ACP + 3-Oxooctodecanoyl-ACP | cytosol | 2.3.1.0 | (1624__SBML_DOT3SBML_DOT__peg_._81 or 1624__SBML_DOT3SBML_DOT__peg_._966) and 1624__SBML_DOT3SBML_DOT__peg_._85 | -
rxn04132_c: rxn04132 | H2O + 5-Hydroxyisourate => CO2 + H+ + (R)-Allantoin | cytosol | - | - | -
rxn08793_c: L-Lactate dehydrogenase (menaquinone) | L-Lactate + Menaquinone 8 => Pyruvate + Menaquinol 8 | cytosol | 1.1.2.3 | 1624__SBML_DOT3SBML_DOT__peg_._1075 or 1624__SBML_DOT3SBML_DOT__peg_._1305 or 1624__SBML_DOT3SBML_DOT__peg_._403 or 1624__SBML_DOT3SBML_DOT__peg_._404 | -
rxn02576_c: ATP:viomycin O-phosphotransferase | ATP + Viomycin <=> ADP + H+ + O-Phosphoviomycin | cytosol | 2.7.1.103 | 1624__SBML_DOT3SBML_DOT__peg_._593 | -
rxn10257_c: anteisopentadecanoyl-Diacylglycerol kinase | ATP + 1,2-Dianteisopentadecanoyl-sn-glycerol <=> ADP + 1,2-dianteisopentadecanoyl-sn-glycerol 3-phosphate | cytosol | 2.7.1.107 | 1624__SBML_DOT3SBML_DOT__peg_._593 | -
rxn10224_c: anteisopentadecanoyl-phosphatidate cytidylyltransferase | CTP + 1,2-dianteisopentadecanoyl-sn-glycerol 3-phosphate <=> PPi + H+ + CDP-1,2-dianteisopentadecanoylglycerol | cytosol | 2.7.7.41 | 1624__SBML_DOT3SBML_DOT__peg_._318 | -
rxn10323_c: anteisopentadecanoyl-lipoteichoic acid synthesis (n=24), unlinked, D-alanine substituted | 24 ATP + 24 D-Alanine + Anteisopentadecanoyllipoteichoic acid (n=24), linked, unsubstituted => 24 PPi + 24 AMP + 47 H+ + Anteisopentadecanoyllipoteichoic acid (n=24), linked, D-alanine substituted | cytosol | - | 1624__SBML_DOT3SBML_DOT__peg_._586 | -
rxn06197_c: ATP:protein-L-histidine N(pi)-phosphotransferase | ATP + Protein histidine <=> ADP + H+ + Protein N-pros-phosphohistidine | cytosol | 2.7.13.1 | 1624__SBML_DOT3SBML_DOT__peg_._1033 or 1624__SBML_DOT3SBML_DOT__peg_._839 | -
rxn03380_c: L-Serine hydro-lyase (adding homocysteine) | L-Serine + Selenohomocysteine <=> H2O + Selenocystathionine | cytosol | 4.2.1.22 | 1624__SBML_DOT3SBML_DOT__peg_._683 | -
rxn06750_c: rxn06750 | CMP-N-acetylneuraminate + GM2 <=> CMP + H+ + GD2 | cytosol | 2.4.99.8 | 1624__SBML_DOT3SBML_DOT__peg_._290 | -
rxn05445_c: 4-methyl-trans-pent-2-enoyl-ACP:NAD+ oxidoreductase (A-specific) | NADH + H+ + 4-methyl-trans-pent-2-enoyl-ACP => NAD + 4-methyl-pentanoyl-ACP | cytosol | 1.3.1.0 | 1624__SBML_DOT3SBML_DOT__peg_._91 | -
rxn05413_c: 4-methyl-pentanoyl-ACP:malonyl-[acyl-carrier-protein] C-acyltransferase (decarboxylating) | Malonyl-acyl-carrierprotein- + 4-methyl-pentanoyl-ACP => CO2 + ACP + 6-methyl-3-oxo-heptanoyl-ACP | cytosol | 2.3.1.0 | (1624__SBML_DOT3SBML_DOT__peg_._81 or 1624__SBML_DOT3SBML_DOT__peg_._966) and 1624__SBML_DOT3SBML_DOT__peg_._85 | -
rxn05449_c: 12-methyl-trans-tridec-2-enoyl-ACP:NAD+ oxidoreductase (A-specific) | NADH + H+ + 12-methyl-trans-tridec-2-enoyl-ACP => NAD + 12-methyl-tridecanoyl-ACP | cytosol | 1.3.1.0 | 1624__SBML_DOT3SBML_DOT__peg_._91 | -
rxn05429_c: 12-methyl-tridecanoyl-ACP:malonyl-[acyl-carrier-protein] C-acyltransferase (decarboxylating) | Malonyl-acyl-carrierprotein- + 12-methyl-tridecanoyl-ACP => CO2 + ACP + 14-methyl-3-oxo-pentadecanoyl-ACP | cytosol | 2.3.1.0 | (1624__SBML_DOT3SBML_DOT__peg_._81 or 1624__SBML_DOT3SBML_DOT__peg_._966) and 1624__SBML_DOT3SBML_DOT__peg_._85 | -
rxn06870_c: [Protein]-L-serine epimerase | Protein serine <=> [Protein]-D-serine | cytosol | 5.1.1.16 | 1624__SBML_DOT3SBML_DOT__peg_._527 | -
rxn06728_c: CMP-N-acetylneuraminate:alpha-N-acetylneuraminyl-2,3-beta-D-galactoside alpha-2,8-N-acetylneuraminyltransferase | CMP-N-acetylneuraminate + alpha-N-Acetylneuraminyl-2,3-beta-D-galactosyl-R <=> CMP + H+ + alpha-N-Acetylneuraminyl-2,8-alpha-N-acetylneuraminyl-2,3-beta-D- galactosyl-R | cytosol | 2.4.99.8 | 1624__SBML_DOT3SBML_DOT__peg_._290 | -
rxn03002_c: S-Methyl-3-phospho-1-thio-D-glycerate phosphohydrolase | H2O + S-Methyl-3-phospho-1-thio-D-glycerate <=> Phosphate + H+ + S-Methyl-1-thio-D-glycerate | cytosol | 3.1.3.14 | 1624__SBML_DOT3SBML_DOT__peg_._1196 | -
rxn02391_c: Lysolecithin 2,3-acylmutase | 3-Lysolecithin <=> 2-Lysolecithin | cytosol | 5.4.1.1 | 1624__SBML_DOT3SBML_DOT__peg_._870 or 1624__SBML_DOT3SBML_DOT__peg_._902 | -
rxn01480_c: 3-Hydroxy-2-methylpropanoate:NAD+ oxidoreductase | NAD + 3-Hydroxyisobutyrate <=> NADH + H+ + 3-Oxo-2-methylpropanoate | cytosol | 1.1.1.31 | 1624__SBML_DOT3SBML_DOT__peg_._1768 | -
rxn01241_c: Dihydrolipoamide:NAD+ oxidoreductase | NAD + Dihydrolipoamide <=> NADH + H+ + Lipoamide | cytosol | 1.8.1.4 | 1624__SBML_DOT3SBML_DOT__peg_._1782 or (1624__SBML_DOT3SBML_DOT__peg_._1039 or 1624__SBML_DOT3SBML_DOT__peg_._1465) | -
rxn08294_c: diacylglycerol kinase (n-C12:0) | ATP + 1,2-Diacyl-sn-glycerol didodecanoyl <=> ADP + 1,2-didodecanoyl-sn-glycerol 3-phosphate | cytosol | 2.7.1.107 | 1624__SBML_DOT3SBML_DOT__peg_._593 | -
rxn08306_c: CDP-diacylglycerol synthetase (n-C12:0) | CTP + 1,2-didodecanoyl-sn-glycerol 3-phosphate <=> PPi + H+ + CDP-1,2-didodecanoylglycerol | cytosol | 2.7.7.41 | 1624__SBML_DOT3SBML_DOT__peg_._318 | -
rxn00608_c: 6-phospho-beta-D-glucosyl-(1->4)-D-glucose 6-phosphoglucohydrolase | H2O + cellobiose 6-phoshate => D-Glucose + D-glucose-6-phosphate | cytosol | 3.2.1.86 | (1624__SBML_DOT3SBML_DOT__peg_._1482 or 1624__SBML_DOT3SBML_DOT__peg_._1663 or 1624__SBML_DOT3SBML_DOT__peg_._1664) or (1624__SBML_DOT3SBML_DOT__peg_._1482 or 1624__SBML_DOT3SBML_DOT__peg_._1663 or 1624__SBML_DOT3SBML_DOT__peg_._1664) | -
rxn05447_c: 8-methyl-trans-non-2-enoyl-ACP:NAD+ oxidoreductase (A-specific) | NADH + H+ + 8-methyl-trans-non-2-enoyl-ACP => NAD + 8-methyl-nonanoyl-ACP | cytosol | 1.3.1.0 | 1624__SBML_DOT3SBML_DOT__peg_._91 | -
rxn05421_c: 8-methyl-nonanoyl-ACP:malonyl-[acyl-carrier-protein] C-acyltransferase (decarboxylating) | Malonyl-acyl-carrierprotein- + 8-methyl-nonanoyl-ACP => CO2 + ACP + 10-methyl-3-oxo-undecanoyl-ACP | cytosol | 2.3.1.0 | (1624__SBML_DOT3SBML_DOT__peg_._81 or 1624__SBML_DOT3SBML_DOT__peg_._966) and 1624__SBML_DOT3SBML_DOT__peg_._85 | -
rxn03409_c: Undecaprenyl-diphospho-N-acetylmuramoyl-(N-acetylglucosamine)- | ATP + NH3 + Undecaprenyl-diphospho-N-acetylmuramoyl--N-acetylglucosamine-L-ala-D-glu-meso-2-6-diaminopimeloyl-D-ala-D-ala => ADP + Phosphate + H+ + Undecaprenyl-diphospho-N-acetylmuramoyl-(N-acetylglucosamine)-L-alanyl-D-glutaminyl-meso-2,6-diaminopimeloyl-D-alanyl-D-alanine | cytosol | 6.3.1.2 | 1624__SBML_DOT3SBML_DOT__peg_._311 | -
rxn10052_c: adenylate kinase (Inorganic triphosphate) | AMP + Triphosphate <=> ADP + PPi | cytosol | - | 1624__SBML_DOT3SBML_DOT__peg_._1106 | -
rxn04133_c: rxn04133 | H2O + 5-Hydroxyisourate => CO2 + H+ + Allantoin | cytosol | - | - | -
rxn00231_c: Acetamide amidohydrolase | H2O + Acetamide => NH3 + Acetate | cytosol | 3.5.1.4 | 1624__SBML_DOT3SBML_DOT__peg_._1630 | -
rxn09296_c: hydrogen peroxide reductase (thioredoxin) | H2O2 + trdrd => 2 H2O + trdox | cytosol | 1.11.1.- | Thioredoxin or Thioredoxin | -
rxn05464_c: trans-Octodec-2-enoyl-ACP:NAD+ oxidoreductase (A-specific) | NADH + H+ + trans-Octodec-2-enoyl-ACP => NAD + Octodecanoyl-ACP | cytosol | 1.3.1.0 | 1624__SBML_DOT3SBML_DOT__peg_._91 | -
rxn10255_c: isotetradecanoyl-Diacylglycerol kinase | ATP + 1,2-Diisotetradecanoyl-sn-glycerol <=> ADP + 1,2-diisotetradecanoyl-sn-glycerol 3-phosphate | cytosol | 2.7.1.107 | 1624__SBML_DOT3SBML_DOT__peg_._593 | -
rxn10222_c: isotetradecanoyl-phosphatidate cytidylyltransferase | CTP + 1,2-diisotetradecanoyl-sn-glycerol 3-phosphate <=> PPi + H+ + CDP-1,2-diisotetradecanoylglycerol | cytosol | 2.7.7.41 | 1624__SBML_DOT3SBML_DOT__peg_._318 | -
rxn06759_c: rxn06759 | CMP-N-acetylneuraminate + GM1 <=> CMP + H+ + GD1b | cytosol | 2.4.99.8 | 1624__SBML_DOT3SBML_DOT__peg_._290 | -
rxn08295_c: diacylglycerol kinase (n-C14:0) | ATP + 1,2-Diacyl-sn-glycerol ditetradecanoyl <=> ADP + 1,2-ditetradecanoyl-sn-glycerol 3-phosphate | cytosol | 2.7.1.107 | 1624__SBML_DOT3SBML_DOT__peg_._593 | -
rxn08307_c: CDP-diacylglycerol synthetase (n-C14:0) | CTP + 1,2-ditetradecanoyl-sn-glycerol 3-phosphate <=> PPi + H+ + CDP-1,2-ditetradecanoylglycerol | cytosol | 2.7.7.41 | 1624__SBML_DOT3SBML_DOT__peg_._318 | -
rxn00905_c: 2-dehydropantoate formaldehyde-lyase (3-methyl-2-oxobutanoate-forming) | 2-Dehydropantoate <=> Formaldehyde + 3-Methyl-2-oxobutanoate | cytosol | 2.1.2.11, 4.1.2.12 | 1624__SBML_DOT3SBML_DOT__peg_._424 | -
rxn03618_c: formaldehyde:NAD+ oxidoreductase (mycothiol-formylating) | NAD + Formaldehyde + Mycothiol <=> NADH + H+ + S-Formylmycothiol | cytosol | 1.2.1.-, 1.2.1.66 | 1624__SBML_DOT3SBML_DOT__peg_._1881 | -
rxn08298_c: diacylglycerol kinase (n-C16:1) | ATP + 1,2-Diacyl-sn-glycerol dihexadec-9-enoyl <=> ADP + 1,2-dihexadec-9-enoyl-sn-glycerol 3-phosphate | cytosol | 2.7.1.107 | 1624__SBML_DOT3SBML_DOT__peg_._593 | -
rxn08310_c: CDP-diacylglycerol synthetase (n-C16:1) | CTP + 1,2-dihexadec-9-enoyl-sn-glycerol 3-phosphate <=> PPi + H+ + CDP-1,2-dihexadec-9-enoylglycerol | cytosol | 2.7.7.41 | 1624__SBML_DOT3SBML_DOT__peg_._318 | -
rxn00137_c: Adenosine 3',5'-bisphosphate 3'-phosphohydrolase | H2O + Adenosine 3-5-bisphosphate => Phosphate + AMP | cytosol | 3.1.3.7 | - | -
rxn12224_c: 2-octaprenyl-6-methoxyphenol hydroxylase | O2 + 2-Octaprenyl-6-methoxyphenol => H2O + 2-Octaprenyl-6-methoxy-1,4-benzoquinone | cytosol | - | - | -
rxn12225_c: 2-octaprenylphenol hydroxylase | O2 + 2 2-Octaprenylphenol => 2 2-Octaprenyl-6-hydroxyphenol | cytosol | - | - | -
rxn10283_c: isoheptadecanoyl-UDP-glucosyltransferase (monoglucosyl) | UDP-glucose + 1,2-Diisoheptadecanoyl-sn-glycerol => UDP + Monoglucosyl-1,2 diisoheptadecanoylglycerol | cytosol | - | - | -
rxn10274_c: isoheptadecanoyl-UDP-glucosyltransferase (diglucosyl) | UDP-glucose + Monoglucosyl-1,2 diisoheptadecanoylglycerol => UDP + Diglucosyl-1,2 diisoheptadecanoylglycerol | cytosol | - | - | -
rxn10292_c: isoheptadecanoyl-lipoteichoic acid synthesis (n=24), linked, unsubstituted | 24 CDPglycerol + Diglucosyl-1,2 diisoheptadecanoylglycerol => 24 CMP + 24 H+ + Isoheptadecanoyllipoteichoic acid (n=24), linked, unsubstituted | cytosol | 2.7.8.12 | - | -
rxn10319_c: isoheptadecanoyl-lipoteichoic acid synthesis (n=24), unlinked, D-alanine substituted | 24 ATP + 24 D-Alanine + Isoheptadecanoyllipoteichoic acid (n=24), linked, unsubstituted => 24 PPi + 24 AMP + 48 H+ + Isoheptadecanoyllipoteichoic acid (n=24), linked, D-alanine substituted | cytosol | - | 1624__SBML_DOT3SBML_DOT__peg_._586 | -
rxn10301_c: isoheptadecanoyl-lipoteichoic acid synthesis (n=24), linked, glucose substituted | 24 UDP-glucose + Isoheptadecanoyllipoteichoic acid (n=24), linked, unsubstituted => 24 UDP + Isoheptadecanoyllipoteichoic acid (n=24), linked, glucose substituted | cytosol | 2.4.1.52 | - | -
rxn10310_c: isoheptadecanoyl-lipoteichoic acid synthesis (n=24), linked, N-acetylglucosamine substituted | 24 UDP-N-acetylglucosamine + Isoheptadecanoyllipoteichoic acid (n=24), linked, unsubstituted => 24 UDP + Isoheptadecanoyllipoteichoic acid (n=24), linked, N-acetyl-D-glucosamine | cytosol | 2.7.8.- | - | -
rxn02268_c: (S)-2-methylbutanoyl-CoA:oxygen 2,3-oxidoreductase | 2 H2O + 2 Tiglyl-CoA => O2 + 2 2-Methylbutyryl-CoA | cytosol | 1.3.99.2 | - | -
rxn10282_c: stearoyl-UDP-glucosyltransferase (monoglucosyl) | UDP-glucose + 1,2-Diacyl-sn-glycerol dioctadecanoyl => UDP + Monoglucosyl-1,2 distearoylglycerol | cytosol | - | - | -
rxn10273_c: stearoyl-UDP-glucosyltransferase (diglucosyl) | UDP-glucose + Monoglucosyl-1,2 distearoylglycerol => UDP + Diglucosyl-1,2 distearoylglycerol | cytosol | - | - | -
rxn10291_c: stearoyl-lipoteichoic acid synthesis (n=24), linked, unsubstituted | 24 CDPglycerol + Diglucosyl-1,2 distearoylglycerol => 24 CMP + 24 H+ + Stearoyllipoteichoic acid (n=24), linked, unsubstituted | cytosol | 2.7.8.12 | - | -
rxn10318_c: stearoyl-lipoteichoic acid synthesis (n=24), unlinked, D-alanine substituted | 24 ATP + 24 D-Alanine + Stearoyllipoteichoic acid (n=24), linked, unsubstituted => 24 PPi + 24 AMP + 48 H+ + Stearoyllipoteichoic acid (n=24), linked, D-alanine substituted | cytosol | - | 1624__SBML_DOT3SBML_DOT__peg_._586 | -
rxn10300_c: stearoyl-lipoteichoic acid synthesis (n=24), linked, glucose substituted | 24 UDP-glucose + Stearoyllipoteichoic acid (n=24), linked, unsubstituted => 24 UDP + Stearoyllipoteichoic acid (n=24), linked, glucose substituted | cytosol | 2.4.1.52 | - | -
rxn10309_c: stearoyl-lipoteichoic acid synthesis (n=24), linked, N-acetylglucosamine substituted | 24 UDP-N-acetylglucosamine + Stearoyllipoteichoic acid (n=24), linked, unsubstituted => 24 UDP + Stearoyllipoteichoic acid (n=24), linked, N-acetyl-D-glucosamine | cytosol | 2.7.8.- | - | -
rxn08843_c: Lysophospholipase L2 (2-acylglycerophosphoethanolamine, n-C18:0) | H+ + Glycerophosphoethanolamine + ocdca => H2O + 2-Acyl-sn-glycero-3-phosphoethanolamine (n-C18:0) | cytosol | 3.1.1.5 | - | -
rxn09135_c: Phospholipase A1 (phosphatidylethanolamine, n-C18:0) (periplasm) | H+ + ocdca + 2-Acyl-sn-glycero-3-phosphoethanolamine (n-C18:0) => H2O + phosphatidylethanolamine dioctadecanoyl | cytosol | 3.1.1.32 | - | -
rxn10284_c: anteisoheptadecanoyl-UDP-glucosyltransferase (monoglucosyl) | UDP-glucose + 1,2-Dianteisoheptadecanoyl-sn-glycerol => UDP + Monoglucosyl-1,2 dianteisoheptadecanoylglycerol | cytosol | - | - | -
rxn10275_c: anteisoheptadecanoyl-UDP-glucosyltransferase (diglucosyl) | UDP-glucose + Monoglucosyl-1,2 dianteisoheptadecanoylglycerol => UDP + Diglucosyl-1,2 dianteisoheptadecanoylglycerol | cytosol | - | - | -
rxn10293_c: anteisoheptadecanoyl-lipoteichoic acid synthesis (n=24), linked, unsubstituted | 24 CDPglycerol + Diglucosyl-1,2 dianteisoheptadecanoylglycerol => 24 CMP + 24 H+ + Anteisoheptadecanoyllipoteichoic acid (n=24), linked, unsubstituted | cytosol | 2.7.8.12 | - | -
rxn10320_c: anteisoheptadecanoyl-lipoteichoic acid synthesis (n=24), unlinked, D-alanine substituted | 24 ATP + 24 D-Alanine + Anteisoheptadecanoyllipoteichoic acid (n=24), linked, unsubstituted => 24 PPi + 24 AMP + 48 H+ + Anteisoheptadecanoyllipoteichoic acid (n=24), linked, D-alanine substituted | cytosol | - | 1624__SBML_DOT3SBML_DOT__peg_._586 | -
rxn10302_c: anteisoheptadecanoyl-lipoteichoic acid synthesis (n=24), linked, glucose substituted | 24 UDP-glucose + Anteisoheptadecanoyllipoteichoic acid (n=24), linked, unsubstituted => 24 UDP + Anteisoheptadecanoyllipoteichoic acid (n=24), linked, glucose substituted | cytosol | 2.4.1.52 | - | -
rxn10311_c: anteisoheptadecanoyl-lipoteichoic acid synthesis (n=24), linked, N-acetylglucosamine substituted | 24 UDP-N-acetylglucosamine + Anteisoheptadecanoyllipoteichoic acid (n=24), linked, unsubstituted => 24 UDP + Anteisoheptadecanoyllipoteichoic acid (n=24), linked, N-acetyl-D-glucosamine | cytosol | 2.7.8.- | - | -
rxn13661_c: S-adenosylmethione:2-demthylmenaquinone methyltransferase (menaquinone 7) | S-Adenosyl-homocysteine + H+ + Menaquinone 7 => S-Adenosyl-L-methionine + 2dmmq7 | cytosol | - | - | -
rxn05267_c: 1,4-dihydroxy-2-naphthoate octaprenyltransferase | NADH + CO2 + PPi + H+ + 2dmmq7 => NAD + 1-4-Dihydroxy-2-naphthoate + all-trans-Heptaprenyl diphosphate | cytosol | - | - | -
rxn12008_c: rxn12008 | Isopentenyldiphosphate + all-trans-Heptaprenyl diphosphate => PPi + H+ + Farnesylfarnesylgeraniol | cytosol | 2.5.1.- | - | -
rxn08815_c: Lysophospholipase L1 (2-acylglycerophosphoglycerol, n-C18:0) (periplasm) | H+ + ocdca + Glycerophosphoglycerol => H2O + 1-Acyl-sn-glycero-3-phosphoglycerol octadecanoyl | cytosol | 3.1.1.5 | - | -
rxn09163_c: Phospholipase A2 (phosphatidylglycerol, n-C18:0) (periplasm) | H+ + ocdca + 1-Acyl-sn-glycero-3-phosphoglycerol octadecanoyl => H2O + Phosphatidylglycerol dioctadecanoyl | cytosol | 3.1.1.4 | - | -
rxn10336_c: stearoyl-cardiolipin synthase | 2 Phosphatidylglycerol dioctadecanoyl => Glycerol + Stearoylcardiolipin (B. subtilis) | cytosol | - | - | -
rxn13399_c: Squalene epoxidase, endoplasmic reticular (NAD) | H2O + NAD + Squalene 2,3-oxide => NADH + O2 + H+ + Supraene | cytosol | - | - | -
rxn10192_c: CDP-glycerol:poly(glycerophosphate) glycerophosphotransferase | 45 CDPglycerol + N-Acetyl-beta-D-mannosaminyl-1,4-N-acetyl-D- glucosaminyldiphosphoundecaprenol => 45 CMP + 45 H+ + Prenol-45n teichoic acid | cytosol | 2.7.8.12 | - | -
rxn10191_c: D-alanine-poly(phosphoribitol) ligase | 45 ATP + 45 D-Alanine + Prenol-45n teichoic acid => 45 PPi + 45 AMP + 90 H+ + Prenol-45n teichoic acid-alanine substituted | cytosol | 6.1.1.13 | 1624__SBML_DOT3SBML_DOT__peg_._586 and 1624__SBML_DOT3SBML_DOT__peg_._588 and 1624__SBML_DOT3SBML_DOT__peg_._589 | -
rxn10193_c: Poly(glycerol-phosphate) alpha-glucosyltransferase | 45 UDP-glucose + Prenol-45n teichoic acid => 45 UDP + Prenol-45n teichoic acid-glucose substituted | cytosol | 2.4.1.52 | - | -
rxn10197_c: TECA4S | H2O + 30 UDP-glucose + 30 UDP-N-acetyl-D-galactosamine => 30 UDP + 30 H+ + 30 UMP + tcam | cytosol | - | - | -
rxn06672_c: biotin-carboxyl-carrier-protein:carbon-dioxide ligase (ADP-forming) | ATP + H2CO3 + Holo-[carboxylase] <=> ADP + Phosphate + H+ + Carboxybiotin-carboxyl-carrier protein | cytosol | 6.3.4.14 | 1624__SBML_DOT3SBML_DOT__peg_._1893 and 1624__SBML_DOT3SBML_DOT__peg_._86 and 1624__SBML_DOT3SBML_DOT__peg_._88 | -
rxn06673_c: Acetyl-CoA:carbon-dioxide ligase (ADP-forming) | Acetyl-CoA + Carboxybiotin-carboxyl-carrier protein => Malonyl-CoA + Holo-[carboxylase] | cytosol | 6.4.1.2 | 1624__SBML_DOT3SBML_DOT__peg_._89 and 1624__SBML_DOT3SBML_DOT__peg_._90 | -
rxn08615_c: glycogen synthase (ADPGlc) | ADPglucose + glycogen(n-1) <=> ADP + Glycogen | cytosol | 2.4.1.21 | 1624__SBML_DOT3SBML_DOT__peg_._1000 | -
rxn05740_c: 1,4-alpha-glucan-branching enzyme | Phosphate + Glycogen <=> Glucose-1-phosphate + glycogen(n-1) | cytosol | - | 1624__SBML_DOT3SBML_DOT__peg_._999 | -